Organism: Homo sapiens
Category: Metabolic

## Description
A triglyceride (TG, triacylglycerol, TAG, or triacylglyceride) is an ester derived from glycerol and three fatty acids. Triglycerides are the main constituents of body fat in humans and other animals, as well as vegetable fat. They are also present in the blood to enable the bidirectional transference of adipose fat and blood glucose from the liver, and are a major component of human skin oils. (Wikipedia) De novo biosynthesis of triglycerides is also known as the phosphatidic acid pathway, and it is mainly associated with the liver and adipose tissue. All membrane-localized enzymes are coloured dark green in the image. First, dihydroxyacetone phosphate (or glycerone phosphate) from glycolysis is used by the cytosolic enzyme glycerol-3-phosphate dehydrogenase [NAD(+)] to synthesize sn-glycerol 3-phosphate. Second, the mitochondrial outer membrane enzyme glycerol-3-phosphate acyltransferase esterifies an acyl-group to the sn-1 position of sn-glycerol 3-phosphate to form 1-acyl-sn-glycerol 3-phosphate (lysophosphatidic acid or LPA). The next three steps are localized to the endoplasmic reticulum membrane. The enzyme 1-acyl-sn-glycerol-3-phosphate acyltransferase converts LPA into phosphatidic acid (1,2-diacyl-sn-glycerol 3-phosphate) by esterifying an acyl-group to the sn-2 position of the glycerol backbone. Next, magnesium-dependent phosphatidate phosphatase catalyzes the conversion of phosphatidic acid into diacylglycerol. Last, the enzyme diacylglycerol O-acyltransferase synthesizes triacylglycerol from diacylglycerol and a fatty acyl-CoA.

## Steps
1. NADH + Dihydroxyacetone phosphate + Hydrogen Ion => NAD + Glycerol 3-phosphate; catalyst: Glycerol-3-phosphate dehydrogenase [NAD(+)], cytoplasmic (GPD1)
2. Isodocosanoyl-CoA + Glycerol 3-phosphate => Coenzyme A + LPA(i-22:0/0:0); catalyst: Glycerol-3-phosphate acyltransferase 1, mitochondrial (GPAM)
3. Anteisoheptadecanoyl-CoA + LPA(i-22:0/0:0) => Coenzyme A + PA(i-22:0/a-17:0); catalyst: 1-acyl-sn-glycerol-3-phosphate acyltransferase alpha (AGPAT1)
4. Water + PA(i-22:0/a-17:0) => DG(i-22:0/a-17:0/0:0) + Phosphate; catalyst: Phosphatidate phosphatase LPIN1 (LPIN1)
5. DG(i-22:0/a-17:0/0:0) + Pentadecanoyl-CoA => Coenzyme A + TG(i-22:0/a-17:0/15:0); catalyst: Diacylglycerol O-acyltransferase 1 (DGAT1)

## Linked pathways
Glycolysis via Dihydroxyacetone phosphate

## Proteins
Glycerol-3-phosphate acyltransferase 1, mitochondrial (GPAM, Q9HCL2); Glycerol-3-phosphate dehydrogenase [NAD(+)], cytoplasmic (GPD1, P21695); 1-acyl-sn-glycerol-3-phosphate acyltransferase alpha (AGPAT1, Q99943); Diacylglycerol O-acyltransferase 1 (DGAT1, O75907); Phosphatidate phosphatase LPIN1 (LPIN1, Q14693)

## Metabolites
Anteisoheptadecanoyl-CoA; Coenzyme A; DG(i-22:0/a-17:0/0:0); Dihydroxyacetone phosphate; Glycerol 3-phosphate; Hydrogen Ion; Isodocosanoyl-CoA; LPA(i-22:0/0:0); NAD; NADH; PA(i-22:0/a-17:0); Pentadecanoyl-CoA; Phosphate; TG(i-22:0/a-17:0/15:0); Water

## References
PMID 18238778, PMID 21873652, PMID 16214399, PMID 8944226, PMID 24549054, PMID 7772607, PMID 14702039, PMID 17974005

Pathway: De Novo Triacylglycerol Biosynthesis TG(i-22:0/a-17:0/15:0) (SMP0042018, PW042922)